One subsystem of Lactobacillus plantarum strain Zhang-LL (Tjmoutinho/Lactobacillus), a genome-scale metabolic model of Lactiplantibacillus plantarum: 12 reactions and 16 genes.
The model file names no subsystems; reactions are grouped by the subsystem or pathway that their identifiers have in BiGG, VMH, KEGG or MetaCyc, so a group may be only a fragment of its pathway.

1. ATP:D-ribose 5-phosphotransferase, EC 2.7.1.15
   ATP + D-Ribose <-> ADP + H+ + ribose-5-phosphate  (cytosol)
   Genes: 1590_._185_._peg_._1816 or 1590_._185_._peg_._2876

2. ATP:D-ribose-5-phosphate diphosphotransferase, EC 2.7.6.1
   ATP + ribose-5-phosphate <-> AMP + H+ + PRPP  (cytosol)
   Genes: 1590_._185_._peg_._1741 or 1590_._185_._peg_._374

3. Sedoheptulose-7-phosphate:D-glyceraldehyde-3-phosphate glycolaldehyde transferase, EC 2.2.1.1
   Glyceraldehyde3-phosphate + Sedoheptulose7-phosphate <-> ribose-5-phosphate + D-Xylulose5-phosphate  (cytosol)
   Genes: 1590_._185_._peg_._837

4. D-Ribose 1,5-phosphomutase, EC 5.4.2.2, 5.4.2.7
   Ribose 1-phosphate <-> ribose-5-phosphate  (cytosol)
   Genes: 1590_._185_._peg_._26 or 1590_._185_._peg_._58

5. D-Ribulose-5-phosphate 3-epimerase, EC 5.1.3.1
   D-Ribulose5-phosphate <-> D-Xylulose5-phosphate  (cytosol)
   Genes: 1590_._185_._peg_._1265

6. D-Xylulose 5-phosphate D-glyceraldehyde-3-phosphate-lyase (adding phosphate; acetyl-phosphate-forming), EC 4.1.2.22, 4.1.2.9
   Phosphate + D-Xylulose5-phosphate -> H2O + Glyceraldehyde3-phosphate + Acetylphosphate  (cytosol)
   Genes: 1590_._185_._peg_._2173 or 1590_._185_._peg_._2849

7. ATP:2-dehydro-3-deoxy-D-gluconate 6-phosphotransferase, EC 2.7.1.178, 2.7.1.45
   ATP + 2-keto-3-deoxygluconate <-> ADP + H+ + 2-Keto-3-deoxy-6-phosphogluconate  (cytosol)
   Genes: 1590_._185_._peg_._99

8. Deoxyribokinase, EC 2.7.1.15
   ADP + H+ + deoxyribose-5-phosphate <-> ATP + Thyminose  (cytosol)
   Genes: 1590_._185_._peg_._1816 or 1590_._185_._peg_._2876

9. ATP:D-Gluconate 6-phosphotransferase, EC 2.7.1.12
   ATP + GLCN <-> ADP + H+ + 6-Phospho-D-gluconate  (cytosol)
   Genes: 1590_._185_._peg_._954 or 1590_._185_._peg_._954

10. 6-Phospho-D-gluconate:NADP+ 2-oxidoreductase (decarboxylating), EC 1.1.1.351, 1.1.1.44
   NADP + 6-Phospho-D-gluconate -> NADPH + CO2 + D-Ribulose5-phosphate  (cytosol)
   Genes: 1590_._185_._peg_._1193 or 1590_._185_._peg_._955

11. beta-D-Glucose-6-phosphate:NADP+ 1-oxoreductase, EC 1.1.1.49
   NADP + beta-D-Glucose 6-phosphate <-> NADPH + H+ + 6-phospho-D-glucono-1-5-lactone  (cytosol)
   Genes: 1590_._185_._peg_._2191

12. 6-Phospho-D-glucono-1,5-lactone lactonohydrolase, EC 3.1.1.31
   H2O + 6-phospho-D-glucono-1-5-lactone -> H+ + 6-Phospho-D-gluconate  (cytosol)
   Genes: 1590_._185_._peg_._1783

Genes: 1590_._185_._peg_._1816, 1590_._185_._peg_._2876, 1590_._185_._peg_._99, 1590_._185_._peg_._1265, 1590_._185_._peg_._1783, 1590_._185_._peg_._1741, 1590_._185_._peg_._374, 1590_._185_._peg_._1193, 1590_._185_._peg_._955, 1590_._185_._peg_._2173, 1590_._185_._peg_._2849, 1590_._185_._peg_._837, 1590_._185_._peg_._954, 1590_._185_._peg_._2191, 1590_._185_._peg_._26, 1590_._185_._peg_._58

Subsystem: Pentose phosphate pathway